A KEGG organism pathway
Organism: Aliarcobacter skirrowii (Prokaryotes > Bacteria > Campylobacterota > Aliarcobacter)
Projected from a reference pathway through KEGG orthologs, so not all of it need apply to this organism.

Reaction sequence 1
1) ADP => dADP. dADP + Thioredoxin disulfide + H2O <=> Thioredoxin + ADP (R02017, EC 1.17.4.1). Catalysed by ribonucleoside-diphosphate reductase alpha chain: EI285_00105; ribonucleoside-diphosphate reductase beta chain: EI285_00110.
2) dADP <=> dATP. ATP + dADP <=> ADP + dATP (R01137, EC 2.7.4.6). Catalysed by nucleoside-diphosphate kinase: EI285_08290.
3) New starting compound: GDP => dGDP. dGDP + Thioredoxin disulfide + H2O <=> GDP + Thioredoxin (R02019, EC 1.17.4.1). Catalysed by ribonucleoside-diphosphate reductase alpha chain: EI285_00105; ribonucleoside-diphosphate reductase beta chain: EI285_00110.
4) dGDP <=> dGTP. ATP + dGDP <=> ADP + dGTP (R01857, EC 2.7.4.6). Catalysed by nucleoside-diphosphate kinase: EI285_08290.
5) New starting compound: CDP => dCDP. dCDP + Thioredoxin disulfide + H2O <=> Thioredoxin + CDP (R02024, EC 1.17.4.1). Catalysed by ribonucleoside-diphosphate reductase alpha chain: EI285_00105; ribonucleoside-diphosphate reductase beta chain: EI285_00110.
6) dCDP <=> dCTP. ATP + dCDP <=> ADP + dCTP (R02326, EC 2.7.4.6). Catalysed by nucleoside-diphosphate kinase: EI285_08290.
7) New starting compound: UDP <=> dUDP. dUDP + Thioredoxin disulfide + H2O <=> Thioredoxin + UDP (R02018, EC 1.17.4.1). Catalysed by ribonucleoside-diphosphate reductase alpha chain: EI285_00105; ribonucleoside-diphosphate reductase beta chain: EI285_00110.
8) dUDP <=> dUTP. ATP + dUDP <=> ADP + dUTP (R02331, EC 2.7.4.6). Catalysed by nucleoside-diphosphate kinase: EI285_08290.

Reaction sequence 2
1) IMP => Xanthosine 5'-phosphate. IMP + NAD+ + H2O <=> Xanthosine 5'-phosphate + NADH + H+ (R01130, EC 1.1.1.205). Catalysed by IMP dehydrogenase: guaB (EI285_03395).
2) Xanthosine 5'-phosphate => GMP. ATP + Xanthosine 5'-phosphate + Ammonia <=> AMP + Diphosphate + GMP (R01230, EC 6.3.5.2). Catalysed by GMP synthase (glutamine-hydrolysing): EI285_04675. Alternatively: ATP + Xanthosine 5'-phosphate + L-Glutamine + H2O <=> AMP + Diphosphate + GMP + L-Glutamate (R01231, EC 6.3.5.2). Catalysed by GMP synthase (glutamine-hydrolysing): EI285_04675.
3) GMP <=> GDP. ATP + GMP <=> ADP + GDP (R00332, EC 2.7.4.8). Catalysed by guanylate kinase: EI285_07730.
4) GDP <=> GTP. ATP + GDP <=> ADP + GTP (R00330, EC 2.7.4.6). Catalysed by nucleoside-diphosphate kinase: EI285_08290.

Reaction sequence 3
1) UMP <=> UDP. ATP + UMP <=> ADP + UDP (R00158, EC 2.7.4.22). Catalysed by uridylate kinase: EI285_06280.
2) UDP <=> UTP. ATP + UDP <=> ADP + UTP (R00156, EC 2.7.4.6). Catalysed by nucleoside-diphosphate kinase: EI285_08290.
3) UTP => CTP. ATP + UTP + Ammonia <=> ADP + Orthophosphate + CTP (R00571, EC 6.3.4.2). Catalysed by CTP synthase: EI285_00620. Alternatively: ATP + UTP + L-Glutamine + H2O <=> ADP + Orthophosphate + CTP + L-Glutamate (R00573, EC 6.3.4.2). Catalysed by CTP synthase: EI285_00620.
4) CTP <=> CDP. ATP + CDP <=> ADP + CTP (R00570, EC 2.7.4.6). Catalysed by nucleoside-diphosphate kinase: EI285_08290.

Reaction sequence 4
1) IMP => N6-(1,2-Dicarboxyethyl)-AMP. GTP + IMP + L-Aspartate <=> GDP + Orthophosphate + N6-(1,2-Dicarboxyethyl)-AMP (R01135, EC 6.3.4.4). Catalysed by adenylosuccinate synthase: EI285_00560.
2) N6-(1,2-Dicarboxyethyl)-AMP => AMP. N6-(1,2-Dicarboxyethyl)-AMP <=> Fumarate + AMP (R01083, EC 4.3.2.2). Catalysed by adenylosuccinate lyase: EI285_00100.
3) AMP <=> ADP. ATP + AMP <=> 2 ADP (R00127, EC 2.7.4.3). Catalysed by adenylate kinase: EI285_03195, EI285_03200.
4) ADP <=> ATP. ATP + NDP <=> ADP + Nucleoside triphosphate (R00331, EC 2.7.4.6). Catalysed by nucleoside-diphosphate kinase: EI285_08290.

Reaction sequence 5 (genes listed for only part of it)
1) UDP <=> dUDP. Reaction R02018 (EI285_00105, EI285_00110), as in step 7 of reaction sequence 1.
2) dUDP <=> dUTP. Reaction R02331 (EI285_08290), as in step 8 of reaction sequence 1.
3) dUTP => dUMP. Reaction R02100. No gene is listed for this step.
4) dUMP => dTMP. 5,10-Methylenetetrahydrofolate + dUMP + NADPH + H+ <=> Tetrahydrofolate + dTMP + NADP+ (R06613, EC 2.1.1.148). Catalysed by thymidylate synthase (FAD): EI285_09745.
5) dTMP => dTDP. ATP + dTMP <=> ADP + dTDP (R02094, EC 2.7.4.9). Catalysed by dTMP kinase: tmk (EI285_02970).
6) dTDP <=> dTTP. ATP + dTDP <=> ADP + dTTP (R02093, EC 2.7.4.6). Catalysed by nucleoside-diphosphate kinase: EI285_08290.

Reaction sequence 6 (genes listed for only part of it)
1) AMP => IMP. Reaction R00181. No gene is listed for this step.
2) IMP => Inosine. IMP + H2O <=> Inosine + Orthophosphate (R01126, EC 3.1.3.5). Catalysed by 5'-nucleotidase: EI285_03800, EI285_03840; 5'/3'-nucleotidase: surE (EI285_00650).
3) From the substrate of step 1: AMP => Adenosine. AMP + H2O <=> Adenosine + Orthophosphate (R00183, EC 3.1.3.5). Catalysed by 5'-nucleotidase: EI285_03800, EI285_03840; 5'/3'-nucleotidase: surE.
4) Adenosine => Inosine. Adenosine + H2O <=> Inosine + Ammonia (R01560, EC 3.5.4.4). Catalysed by purine-nucleoside/S-methyl-5'-thioadenosine phosphorylase / adenosine deaminase: pgeF (EI285_05995).
5) Inosine <=> Hypoxanthine. Inosine + Orthophosphate <=> Hypoxanthine + alpha-D-Ribose 1-phosphate (R01863, EC 2.4.2.1). Catalysed by purine-nucleoside/S-methyl-5'-thioadenosine phosphorylase / adenosine deaminase: pgeF; purine/pyrimidine-nucleoside phosphorylase: EI285_03320, EI285_06860.
6) Hypoxanthine => Xanthine. Reaction R01768 or R01769. No gene is listed for this step.
7) Xanthine => Urate. Reaction R02103 or R02107. No gene is listed for this step.

Reaction sequence 7 (genes listed for only part of it)
1) GMP => Guanosine. GMP + H2O <=> Guanosine + Orthophosphate (R01227, EC 3.1.3.5). Catalysed by 5'-nucleotidase: EI285_03800, EI285_03840; 5'/3'-nucleotidase: surE.
2) Guanosine <=> Guanine. Guanosine + Orthophosphate <=> Guanine + alpha-D-Ribose 1-phosphate (R02147, EC 2.4.2.1). Catalysed by purine-nucleoside/S-methyl-5'-thioadenosine phosphorylase / adenosine deaminase: pgeF; purine/pyrimidine-nucleoside phosphorylase: EI285_03320, EI285_06860.
3) Guanine => Xanthine. Reaction R01676. No gene is listed for this step.
4) Xanthine => Urate. Reaction R02103 or R02107. No gene is listed for this step.

Further reactions
* Adenine <=> AMP. AMP + Diphosphate <=> Adenine + 5-Phospho-alpha-D-ribose 1-diphosphate (R00190, EC 2.4.2.7). Catalysed by adenine phosphoribosyltransferase: EI285_06240.
* dGMP => Deoxyguanosine. dGMP + H2O <=> Deoxyguanosine + Orthophosphate (R01968, EC 3.1.3.5). Catalysed by 5'-nucleotidase: EI285_03800, EI285_03840; 5'/3'-nucleotidase: surE.
* Guanine => GMP. GMP + Diphosphate <=> Guanine + 5-Phospho-alpha-D-ribose 1-diphosphate (R01229, EC 2.4.2.22). Catalysed by xanthine phosphoribosyltransferase: EI285_05600.
* dGMP <=> dGDP. ATP + dGMP <=> ADP + dGDP (R02090, EC 2.7.4.8). Catalysed by guanylate kinase: EI285_07730.
* UMP => Uridine. UMP + H2O <=> Uridine + Orthophosphate (R00963, EC 3.1.3.5). Catalysed by 5'-nucleotidase: EI285_03800, EI285_03840; 5'/3'-nucleotidase: surE.
* Uridine <=> Uracil. Uridine + Orthophosphate <=> Uracil + alpha-D-Ribose 1-phosphate (R01876, EC 2.4.2.2). Catalysed by purine/pyrimidine-nucleoside phosphorylase: EI285_03320, EI285_06860.
* CMP => Cytidine. CMP + H2O <=> Cytidine + Orthophosphate (R00511, EC 3.1.3.5). Catalysed by 5'-nucleotidase: EI285_03800, EI285_03840; 5'/3'-nucleotidase: surE.
* Cytidine <=> Cytosine. Cytidine + Orthophosphate <=> Cytosine + alpha-D-Ribose 1-phosphate (R02296, EC 2.4.2.2). Catalysed by purine/pyrimidine-nucleoside phosphorylase: EI285_03320, EI285_06860.
* dCMP => dUMP. dCMP + H2O <=> dUMP + Ammonia (R01663, EC 3.5.4.12). Catalysed by dCMP deaminase: EI285_00145.
* dUMP => dUDP. ATP + dUMP <=> ADP + dUDP (R02098, EC 2.7.4.9). Catalysed by dTMP kinase: tmk.
* dUMP => Deoxyuridine. dUMP + H2O <=> Deoxyuridine + Orthophosphate (R02102, EC 3.1.3.5). Catalysed by 5'-nucleotidase: EI285_03800, EI285_03840; 5'/3'-nucleotidase: surE.
* dCMP => Deoxycytidine. dCMP + H2O <=> Deoxycytidine + Orthophosphate (R01664, EC 3.1.3.5). Catalysed by 5'-nucleotidase: EI285_03800, EI285_03840; 5'/3'-nucleotidase: surE.
* dTMP => Thymidine. dTMP + H2O <=> Thymidine + Orthophosphate (R01569, EC 3.1.3.5). Catalysed by 5'-nucleotidase: EI285_03800, EI285_03840; 5'/3'-nucleotidase: surE.
* Thymidine <=> Thymine. Thymidine + Orthophosphate <=> Thymine + 2-Deoxy-D-ribose 1-phosphate (R01570, EC 2.4.2.2). Catalysed by purine/pyrimidine-nucleoside phosphorylase: EI285_03320, EI285_06860.
* dTTP => dTMP. dTTP + H2O <=> dTMP + Diphosphate (R11323, EC 3.6.1.-). Catalysed by nucleoside triphosphate pyrophosphatase: EI285_08825.
* Adenosine <=> Adenine. Adenosine + Orthophosphate <=> Adenine + alpha-D-Ribose 1-phosphate (R01561, EC 2.4.2.1). Catalysed by purine-nucleoside/S-methyl-5'-thioadenosine phosphorylase / adenosine deaminase: pgeF; purine/pyrimidine-nucleoside phosphorylase: EI285_03320, EI285_06860.
* Xanthine => Xanthosine 5'-phosphate. Xanthosine 5'-phosphate + Diphosphate <=> Xanthine + 5-Phospho-alpha-D-ribose 1-diphosphate (R02142, EC 2.4.2.22). Catalysed by xanthine phosphoribosyltransferase: EI285_05600.
* Xanthosine 5'-phosphate => Xanthosine. Xanthosine 5'-phosphate + H2O <=> Xanthosine + Orthophosphate (R02719, EC 3.1.3.5). Catalysed by 5'-nucleotidase: EI285_03800, EI285_03840; 5'/3'-nucleotidase: surE.
* Xanthosine <=> Xanthine. Xanthosine + Orthophosphate <=> Xanthine + alpha-D-Ribose 1-phosphate (R02297, EC 2.4.2.1). Catalysed by purine/pyrimidine-nucleoside phosphorylase: EI285_03320, EI285_06860.
* ATP => dATP. ATP + Formate <=> dATP + CO2 + H2O (R11634, EC 1.1.98.6). Catalysed by ribonucleoside-triphosphate reductase (formate): EI285_04795.
* GTP => dGTP. GTP + Formate <=> dGTP + CO2 + H2O (R11633, EC 1.1.98.6). Catalysed by ribonucleoside-triphosphate reductase (formate): EI285_04795.
* UTP => UMP. UTP + H2O <=> UMP + Diphosphate (R00662, EC 3.6.1.-). Catalysed by nucleoside triphosphate pyrophosphatase: EI285_08825.
* UTP => dUTP. UTP + Formate <=> dUTP + CO2 + H2O (R11635, EC 1.1.98.6). Catalysed by ribonucleoside-triphosphate reductase (formate): EI285_04795.
* CTP => CMP. CTP + H2O <=> CMP + Diphosphate (R00515, EC 3.6.1.-). Catalysed by nucleoside triphosphate pyrophosphatase: EI285_08825.
* CTP => dCTP. CTP + Formate <=> dCTP + CO2 + H2O (R11636, EC 1.1.98.6). Catalysed by ribonucleoside-triphosphate reductase (formate): EI285_04795.
* XTP => Xanthosine 5'-phosphate. XTP + H2O <=> Xanthosine 5'-phosphate + Diphosphate (R02720, EC 3.6.1.66). Catalysed by XTP/dITP diphosphohydrolase: EI285_06510.
* dIDP <=> dITP. ATP + dIDP <=> ADP + dITP (R03530, EC 2.7.4.6). Catalysed by nucleoside-diphosphate kinase: EI285_08290.
* dITP => 2'-Deoxyinosine 5'-phosphate. dITP + H2O <=> 2'-Deoxyinosine 5'-phosphate + Diphosphate (R03531, EC 3.6.1.66). Catalysed by XTP/dITP diphosphohydrolase: EI285_06510.
* 2'-Deoxyinosine 5'-phosphate => Deoxyinosine. 2'-Deoxyinosine 5'-phosphate + H2O <=> Deoxyinosine + Orthophosphate (R12958, EC 3.1.3.5). Catalysed by 5'-nucleotidase: EI285_03800, EI285_03840; 5'/3'-nucleotidase: surE.
* IDP <=> ITP. ATP + IDP <=> ADP + ITP (R00722, EC 2.7.4.6). Catalysed by nucleoside-diphosphate kinase: EI285_08290.
* dAMP <=> dADP. ATP + dAMP <=> ADP + dADP (R01547, EC 2.7.4.3). Catalysed by adenylate kinase: EI285_03195, EI285_03200.
* dAMP => Deoxyadenosine. dAMP + H2O <=> Deoxyadenosine + Orthophosphate (R02088, EC 3.1.3.5). Catalysed by 5'-nucleotidase: EI285_03800, EI285_03840; 5'/3'-nucleotidase: surE.

The pathway described above: Nucleotide metabolism - Aliarcobacter skirrowii
KEGG pathway ask01232
Class: Pathway map

Modules complete in this genome
* Adenine ribonucleotide biosynthesis, IMP => ADP,ATP (M00049)
* Guanine ribonucleotide biosynthesis, IMP => GDP,GTP (M00050)
* Pyrimidine ribonucleotide biosynthesis, UMP => UDP/UTP,CDP/CTP (M00052)
* Deoxyribonucleotide biosynthesis, ADP/GDP/CDP/UDP => dATP/dGTP/dCTP/dUTP (M00053)
